SRR9206185.asm1 (Gibbons-Lab/2021_microbiome_course_data): Fatty Acid Degradation
Organism: an organism or community that the file does not name
6 reactions and 6 genes.
The model file names no subsystems; reactions are grouped by the subsystem or pathway that their identifiers have in BiGG, VMH, KEGG or MetaCyc, so a group may be only a fragment of its pathway.

1. Acyl-CoA dehydrogenase (butanoyl-CoA) (ACOAD1), EC 1.3.1.44, 1.3.1.9, 1.3.99.2
   Crotonoyl-CoA + H+ + Nicotinamide adenine dinucleotide - reduced -> Butanoyl-CoA + Nicotinamide adenine dinucleotide  (cytosol)
   Genes: k141_94_56

2. Acyl-CoA dehydrogenase (hexanoyl-CoA) (ACOAD2), EC 1.3.1.44
   H+ + Trans-Hex-2-enoyl-CoA + Nicotinamide adenine dinucleotide - reduced <-> Hexanoyl-CoA (n-C6:0CoA) + Nicotinamide adenine dinucleotide  (cytosol)
   Genes: k141_94_56

3. Acyl-CoA dehydrogenase (octanoyl-CoA) (ACOAD3), EC 1.3.99.3
   Nicotinamide adenine dinucleotide + Octanoyl-CoA (n-C8:0CoA) <-> H+ + Nicotinamide adenine dinucleotide - reduced + Trans-Oct-2-enoyl-CoA  (cytosol)
   Genes: k141_94_56

4. Fatty acid  CoA ligase  tetradecanoate (FACOAL140)
   ATP + Coenzyme A + Tetradecanoate (n-C14:0) -> AMP + Diphosphate + Tetradecanoyl-CoA (n-C14:0CoA)  (cytosol)
   Genes: k141_103_50 or k141_130_23 or k141_130_53 or k141_2_47

5. Acyl-CoA dehydrogenase (tetradecanoyl-CoA) (ACOAD6), EC 1.3.99.3
   Nicotinamide adenine dinucleotide + Tetradecanoyl-CoA (n-C14:0CoA) <-> H+ + Nicotinamide adenine dinucleotide - reduced + Trans-Tetradec-2-enoyl-CoA  (cytosol)
   Genes: k141_94_56

6. HBCH
   (S)-3-Hydroxybutanoyl-CoA + 4 H+ -> Crotonyl-CoA + H2O  (cytosol)
   Genes: k141_141_22